1496.2357.PATRIC.KEGGprot.bhi (csbl/cdifficile_diet_interactions): Exchange and demand reactions
Organism: an organism or community that the file does not name
48 reactions.

Boundary reactions, extracellular, both ways: Mg; Na+; HYXN; Mn2+; Pyridoxol; Co2+; Ca2+; L-Phenylalanine; L-Valine; Sulfite; Sucrose; L-Tryptophan; Cl-; Nicotinamide; L-Histidine; Cytosine; L-Isoleucine; BIOT; L-Glutamate; Riboflavin; L-Leucine; L-Methionine; K+; Trithionate; Fe2+; Nitrate; Phosphate; L-Arginine; L-Lysine; L-Proline; L-Tyrosine; PAN; Nitrite; Folate; H2O; H+; D-glucose-6-phosphate; Menaquinol 8; L-Alanine; L-Asparagine; L-Aspartate; L-Cysteine; L-Glutamine; Glycine; L-Serine; L-Threonine; D-Glucose.
Boundary reactions, cytosol, leaves the system: Biomass.